Glutathione metabolism in Pseudomonas stutzeri T13
Subsystem of AGORA2 Pseudomonas stutzeri T13, a genome-scale metabolic model of Pseudomonas stutzeri T13, version 2.01. It holds 8 reactions and 11 genes.
Reactions are grouped by the subsystem they have in other AGORA2 strains.

1. (5-Glutamyl)-peptide:amino-acid 5-glutamyltransferase (5GLUP5T1), EC 2.3.2.2
   L-3-Cyanoalanine + L-glutamate + H+ <=> gamma-Glutamyl-beta-cyanoalanine + H2O  (cytoplasm)
   Genes: B319_RS0106345 or B319_RS0107555

2. (5-Glutamyl)-peptide:amino-acid 5-glutamyltransferase (5GLUP5T2), EC 2.3.2.2
   L-3-Cyanoalanine + L-glutamate + 2 H+ => gamma-Glutamyl-3-aminopropiononitrile + CO2 + H2O  (cytoplasm)
   Genes: B319_RS0107555 or B319_RS0106345

3. Alanyl Aminopeptidase (Cys-Gly) (AMPTASECG), EC 3.4.11.1, 3.4.11.2, 3.4.11.23, 3.4.13.-, 3.4.13.18
   L-cysteinylglycine + H2O => L-cysteine + Glycine  (cytoplasm)
   Genes: B319_RS0117200 or B319_RS0113875 or B319_RS0107845

4. Gamma-Glutamylcysteine Synthetase (GLUCYS), EC 6.3.2.2
   ATP + L-cysteine + L-glutamate => ADP + gamma-L-Glutamyl-L-cysteine + H+ + phosphate  (cytoplasm)
   Genes: B319_RS0120560

5. Glutathione Synthetase (GTHS), EC 6.3.2.3
   ATP + gamma-L-Glutamyl-L-cysteine + Glycine => ADP + Reduced glutathione + H+ + phosphate  (cytoplasm)
   Genes: B319_RS0102635

6. Glutathione Peroxidase (GTHP), EC 1.11.1.9
   2 Reduced glutathione + Hydrogen peroxide => Oxidized glutathione + 2 H2O  (cytoplasm)
   Genes: B319_RS0103010 or B319_RS0118255 or B319_RS0114480

7. glutathione disulfide reductase (GTHRD), EC 1.8.1.7
   2 Reduced glutathione + NADP+ <=> Oxidized glutathione + H+ + NADPH  (cytoplasm)
   Genes: B319_RS0108515

8. Gamma-glutamyltransferase (GGTA), EC 2.3.2.2
   L-cysteinylglycine + L-glutamate => Reduced glutathione + H2O  (cytoplasm)
   Genes: B319_RS0107555 or B319_RS0106345